One subsystem of AGORA2 Escherichia coli P0299483 2, a genome-scale metabolic model of Escherichia coli P0299483 2, version 2.01: 1144 reactions (part 4 of 6).

- Glycyl-L-asparagine [extracellular space] ⇌ Glycyl-L-asparagine [periplasm]. Glycyl-L-asparagine diffusion extracellular to periplasm, no gene assigned.
- ATP [cytosol] + Glycyl-L-asparagine [periplasm] + H2O [cytosol] → ADP [cytosol] + Glycyl-L-asparagine [cytosol] + H+ [cytosol] + phosphate [cytosol]. Glycyl-L-asparagine transport via ABC system, periplasmatic, no gene assigned.
- Glycyl-L-aspartate [extracellular space] ⇌ Glycyl-L-aspartate [periplasm]. Glycyl-L-aspartate diffusion extracellular to periplasm, no gene assigned.
- ATP [cytosol] + Glycyl-L-aspartate [periplasm] + H2O [cytosol] → ADP [cytosol] + Glycyl-L-aspartate [cytosol] + H+ [cytosol] + phosphate [cytosol]. Glycyl-L-aspartate transport via ABC system, periplasmatic, no gene assigned.
- glycine betaine [extracellular space] ⇌ glycine betaine [periplasm]. glycine betaine diffusion extracellular to periplasm, no gene assigned.
- ATP [cytosol] + glycine betaine [periplasm] + H2O [cytosol] → ADP [cytosol] + glycine betaine [cytosol] + H+ [cytosol] + phosphate [cytosol]. Glycine betaine transport via ABC system, periplasmatic, no gene assigned.
- glycine betaine [periplasm] + H+ [periplasm] ⇌ glycine betaine [cytosol] + H+ [cytosol]. Glycine betaine transport via proton symport, reversible, periplasmatic, no gene assigned.
- Glycerol 3-phosphate [extracellular space] ⇌ Glycerol 3-phosphate [periplasm]. Glycerol 3-phosphate diffusion extracellular to periplasm, no gene assigned.
- ATP [cytosol] + Glycerol 3-phosphate [periplasm] + H2O [cytosol] → ADP [cytosol] + Glycerol 3-phosphate [cytosol] + H+ [cytosol] + phosphate [cytosol]. sn-Glycerol 3-phosphate transport via ABC system, periplasmatic (EC 3.6.3.20), no gene assigned.
- Glycerol 3-phosphate [periplasm] + H+ [periplasm] → Glycerol 3-phosphate [cytosol] + H+ [cytosol]. glycerol-3-phosphate transport in via proton symport irreversible, periplasmatic, no gene assigned.
- glycolate [extracellular space] ⇌ glycolate [periplasm]. glycolate diffusion extracellular to periplasm, no gene assigned.
- glycolate [periplasm] + H+ [periplasm] ⇌ glycolate [cytosol] + H+ [cytosol]. glycolate transport via proton symport, reversible, periplasmatic, no gene assigned.
- Gly-Cys [extracellular space] ⇌ Gly-Cys [periplasm]. Gly-Cys diffusion extracellular to periplasm, no gene assigned.
- ATP [cytosol] + Gly-Cys [periplasm] + H2O [cytosol] → ADP [cytosol] + Gly-Cys [cytosol] + H+ [cytosol] + phosphate [cytosol]. Gly-Cys ABC transporter, periplasmatic, no gene assigned.
- Glycerol [extracellular space] ⇌ Glycerol [periplasm]. Glycerol diffusion extracellular to periplasm, no gene assigned.
- Glycerol [cytosol] ⇌ Glycerol [periplasm]. Glycerol Transport via Channel, periplasmatic, no gene assigned.
- Glycyl-L-glutamine [extracellular space] ⇌ Glycyl-L-glutamine [periplasm]. Glycyl-L-glutamine diffusion extracellular to periplasm, no gene assigned.
- ATP [cytosol] + Glycyl-L-glutamine [periplasm] + H2O [cytosol] → ADP [cytosol] + Glycyl-L-glutamine [cytosol] + H+ [cytosol] + phosphate [cytosol]. Glycyl-L-glutamine transport via ABC system, periplasmatic, no gene assigned.
- Glycyl-L-glutamate [extracellular space] ⇌ Glycyl-L-glutamate [periplasm]. Glycyl-L-glutamate diffusion extracellular to periplasm, no gene assigned.
- ATP [cytosol] + Glycyl-L-glutamate [periplasm] + H2O [cytosol] → ADP [cytosol] + Glycyl-L-glutamate [cytosol] + H+ [cytosol] + phosphate [cytosol]. Glycyl-L-glutamate transport via ABC system, periplasmatic, no gene assigned.
- Glycylleucine [extracellular space] ⇌ Glycylleucine [periplasm]. Glycylleucine diffusion extracellular to periplasm, no gene assigned.
- Glycylleucine [periplasm] + H+ [periplasm] → Glycylleucine [cytosol] + H+ [cytosol]. Transport of Glycylleucine by the Apical Pept1 Amino Acid Transporters, periplasmatic, no gene assigned.
- Glycyl-L-methionine [extracellular space] ⇌ Glycyl-L-methionine [periplasm]. Glycyl-L-methionine diffusion extracellular to periplasm, no gene assigned.
- ATP [cytosol] + Glycyl-L-methionine [periplasm] + H2O [cytosol] → ADP [cytosol] + Glycyl-L-methionine [cytosol] + H+ [cytosol] + phosphate [cytosol]. Glycyl-L-methionine transport via ABC system, periplasmatic, no gene assigned.
- Glycylphenylalanine [extracellular space] ⇌ Glycylphenylalanine [periplasm]. Glycylphenylalanine diffusion extracellular to periplasm, no gene assigned.
- ATP [cytosol] + Glycylphenylalanine [periplasm] + H2O [cytosol] → ADP [cytosol] + Glycylphenylalanine [cytosol] + H+ [cytosol] + phosphate [cytosol]. Glycyl-L-phenylalanine transport via ABC system, periplasmatic, no gene assigned.
- Glycylproline [extracellular space] ⇌ Glycylproline [periplasm]. Glycylproline diffusion extracellular to periplasm, no gene assigned.
- ATP [cytosol] + Glycylproline [periplasm] + H2O [cytosol] → ADP [cytosol] + Glycylproline [cytosol] + H+ [cytosol] + phosphate [cytosol]. Glycyl-L-proline transport via ABC system, periplasmatic, no gene assigned.
- Glycyl-L-tyrosine [extracellular space] ⇌ Glycyl-L-tyrosine [periplasm]. Glycyl-L-tyrosine diffusion extracellular to periplasm, no gene assigned.
- ATP [cytosol] + Glycyl-L-tyrosine [periplasm] + H2O [cytosol] → ADP [cytosol] + Glycyl-L-tyrosine [cytosol] + H+ [cytosol] + phosphate [cytosol]. Glycyl-L-tyrosine transport via ABC system, periplasmatic, no gene assigned.
- Glycine [extracellular space] ⇌ Glycine [periplasm]. Glycine diffusion extracellular to periplasm, no gene assigned.
- Glycine [periplasm] + H+ [periplasm] ⇌ Glycine [cytosol] + H+ [cytosol]. Glycine Reversible Transport via Proton Symport, periplasmatic, no gene assigned.
- Gemfibrozil 1-O-Beta-Glucuronide [extracellular space] ⇌ Gemfibrozil 1-O-Beta-Glucuronide [periplasm]. Gemfibrozil 1-O-Beta-Glucuronide diffusion extracellular to periplasm, no gene assigned.
- Gemfibrozil 1-O-Beta-Glucuronide [periplasm] + H+ [periplasm] → Gemfibrozil 1-O-Beta-Glucuronide [cytosol] + H+ [cytosol]. Glucuronate transport in via proton symport Gemfibrozil 1-O-Beta-Glucuronide, periplasmatic, no gene assigned.
- M3 Glucuronide [extracellular space] ⇌ M3 Glucuronide [periplasm]. M3 Glucuronide diffusion extracellular to periplasm, no gene assigned.
- M3 Glucuronide [periplasm] + H+ [periplasm] → M3 Glucuronide [cytosol] + H+ [cytosol]. Glucuronate transport in via proton symport M3 Glucuronide, periplasmatic, no gene assigned.
- Gemfibrozil M3 (Benzoic Acid Metabolite) [cytosol] → Gemfibrozil M3 (Benzoic Acid Metabolite) [periplasm]. beta-glucuronidase reaction product export Gemfibrozil M3 (Benzoic Acid Metabolite), periplasmatic, no gene assigned.
- Gemfibrozil M3 (Benzoic Acid Metabolite) [extracellular space] ⇌ Gemfibrozil M3 (Benzoic Acid Metabolite) [periplasm]. Gemfibrozil M3 (Benzoic Acid Metabolite) diffusion extracellular to periplasm, no gene assigned.
- M2 Glucuronide [extracellular space] ⇌ M2 Glucuronide [periplasm]. M2 Glucuronide diffusion extracellular to periplasm, no gene assigned.
- M2 Glucuronide [periplasm] + H+ [periplasm] → M2 Glucuronide [cytosol] + H+ [cytosol]. Glucuronate transport in via proton symport M2 Glucuronide, periplasmatic, no gene assigned.
- Gemfibrozil M2 (Benzyl Alcohol Metabolite) [cytosol] → Gemfibrozil M2 (Benzyl Alcohol Metabolite) [periplasm]. beta-glucuronidase reaction product export Gemfibrozil M2 (Benzyl Alcohol Metabolite), periplasmatic, no gene assigned.
- Gemfibrozil M2 (Benzyl Alcohol Metabolite) [extracellular space] ⇌ Gemfibrozil M2 (Benzyl Alcohol Metabolite) [periplasm]. Gemfibrozil M2 (Benzyl Alcohol Metabolite) diffusion extracellular to periplasm, no gene assigned.
- M1 Glucuronide [extracellular space] ⇌ M1 Glucuronide [periplasm]. M1 Glucuronide diffusion extracellular to periplasm, no gene assigned.
- M1 Glucuronide [periplasm] + H+ [periplasm] → M1 Glucuronide [cytosol] + H+ [cytosol]. Glucuronate transport in via proton symport M1 Glucuronide, periplasmatic, no gene assigned.
- Gemfibrozil M1 (4-Ring Hydroxylated Metabolite) [cytosol] → Gemfibrozil M1 (4-Ring Hydroxylated Metabolite) [periplasm]. beta-glucuronidase reaction product export Gemfibrozil M1 (4-Ring Hydroxylated Metabolite), periplasmatic, no gene assigned.
- Gemfibrozil M1 (4-Ring Hydroxylated Metabolite) [extracellular space] ⇌ Gemfibrozil M1 (4-Ring Hydroxylated Metabolite) [periplasm]. Gemfibrozil M1 (4-Ring Hydroxylated Metabolite) diffusion extracellular to periplasm, no gene assigned.
- Gemfibrozil [cytosol] → Gemfibrozil [periplasm]. beta-glucuronidase reaction product export Gemfibrozil, periplasmatic, no gene assigned.
- Gemfibrozil [extracellular space] ⇌ Gemfibrozil [periplasm]. Gemfibrozil diffusion extracellular to periplasm, no gene assigned.
- Guanosine [extracellular space] ⇌ Guanosine [periplasm]. Guanosine diffusion extracellular to periplasm, no gene assigned.
- Guanosine [periplasm] + H+ [periplasm] ⇌ Guanosine [cytosol] + H+ [cytosol]. Guanosine Transport in via Proton Symport Reversible, periplasmatic, no gene assigned.
- glucuronide-thiomethyl-acetaminophen conjugate [extracellular space] ⇌ glucuronide-thiomethyl-acetaminophen conjugate [periplasm]. glucuronide-thiomethyl-acetaminophen conjugate diffusion extracellular to periplasm, no gene assigned.
- glucuronide-thiomethyl-acetaminophen conjugate [periplasm] + H+ [periplasm] → glucuronide-thiomethyl-acetaminophen conjugate [cytosol] + H+ [cytosol]. Glucuronate transport in via proton symport glucuronide-thiomethyl-acetaminophen conjugate, periplasmatic, no gene assigned.
- H2O [extracellular space] ⇌ H2O [periplasm]. Water diffusion extracellular to periplasm, no gene assigned.
- H2O [periplasm] ⇌ H2O [cytosol]. H2O Transport via Diffusion, periplasmatic, no gene assigned.
- Hydrogen [cytosol] ⇌ Hydrogen [periplasm]. hydrogen transport, periplasmatic, no gene assigned.
- Hydrogen [extracellular space] ⇌ Hydrogen [periplasm]. Hydrogen diffusion extracellular to periplasm, no gene assigned.
- Hexadecanoate (n-C16:0) [extracellular space] ⇌ Hexadecanoate (n-C16:0) [periplasm]. Hexadecanoate (n-C16:0) diffusion extracellular to periplasm, no gene assigned.
- H+ [periplasm] + Hexadecanoate (n-C16:0) [periplasm] → H+ [cytosol] + Hexadecanoate (n-C16:0) [cytosol]. Hexadecanoate transport via proton symport, periplasmatic, no gene assigned.
- hexanesulfonate [extracellular space] ⇌ hexanesulfonate [periplasm]. hexanesulfonate diffusion extracellular to periplasm, no gene assigned.
- ATP [cytosol] + H2O [cytosol] + hexanesulfonate [periplasm] → ADP [cytosol] + H+ [cytosol] + hexanesulfonate [cytosol] + phosphate [cytosol]. hexanesulfonate transport via ABC system, periplasmatic, no gene assigned.
- ATP [cytosol] + H2O [cytosol] + Hg2+ [cytosol] → ADP [cytosol] + H+ [cytosol] + Hg2+ [periplasm] + phosphate [cytosol]. Mercury (Hg+2) ABC transporter, periplasmatic, no gene assigned.
- Hg2+ [extracellular space] ⇌ Hg2+ [periplasm]. Hg2+ diffusion extracellular to periplasm, no gene assigned.
- L-histidine [extracellular space] ⇌ L-histidine [periplasm]. L-histidine diffusion extracellular to periplasm, no gene assigned.
- L-histidine [cytosol] ⇌ L-histidine [periplasm]. Transport of L-Histidine by Y+ Transporter, periplasmatic, no gene assigned.
- ATP [cytosol] + H2O [cytosol] + L-histidine [periplasm] → ADP [cytosol] + H+ [cytosol] + L-histidine [cytosol] + phosphate [cytosol]. L-histidine transport via ABC system, periplasmatic (EC 3.6.3.21), no gene assigned.
- H+ [periplasm] + L-histidine [periplasm] → H+ [cytosol] + L-histidine [cytosol]. L histidine transport in via proton symport, periplasmatic, no gene assigned.
- Hesperetin 3,7-Diglucuronide [extracellular space] ⇌ Hesperetin 3,7-Diglucuronide [periplasm]. Hesperetin 3,7-Diglucuronide diffusion extracellular to periplasm, no gene assigned.
- H+ [periplasm] + Hesperetin 3,7-Diglucuronide [periplasm] → H+ [cytosol] + Hesperetin 3,7-Diglucuronide [cytosol]. Glucuronate transport in via proton symport Hesperetin 3 7-Diglucuronide, periplasmatic, no gene assigned.
- Hesperetin 3-O-Glucuronide 7-Sulfate [extracellular space] ⇌ Hesperetin 3-O-Glucuronide 7-Sulfate [periplasm]. Hesperetin 3-O-Glucuronide 7-Sulfate diffusion extracellular to periplasm, no gene assigned.
- H+ [periplasm] + Hesperetin 3-O-Glucuronide 7-Sulfate [periplasm] → H+ [cytosol] + Hesperetin 3-O-Glucuronide 7-Sulfate [cytosol]. Glucuronate transport in via proton symport Hesperetin 3-O-Glucuronide 7-Sulfate, periplasmatic, no gene assigned.
- Hesperetin 3-O-Glucuronide (Aglycone Of Hesperidin) [extracellular space] ⇌ Hesperetin 3-O-Glucuronide (Aglycone Of Hesperidin) [periplasm]. Hesperetin 3-O-Glucuronide (Aglycone Of Hesperidin) diffusion extracellular to periplasm, no gene assigned.
- H+ [periplasm] + Hesperetin 3-O-Glucuronide (Aglycone Of Hesperidin) [periplasm] → H+ [cytosol] + Hesperetin 3-O-Glucuronide (Aglycone Of Hesperidin) [cytosol]. Glucuronate transport in via proton symport Hesperetin 3-O-Glucuronide (Aglycone Of Hesperidin), periplasmatic, no gene assigned.
- Hesperetin 3-O-Glucuronide (Aglycone Of Hesperidin) [cytosol] → Hesperetin 3-O-Glucuronide (Aglycone Of Hesperidin) [periplasm]. beta-glucuronidase reaction product export Hesperetin 3-O-Glucuronide (Aglycone Of Hesperidin), periplasmatic, no gene assigned.
- Hesperetin 3-O-Sulfate [cytosol] → Hesperetin 3-O-Sulfate [periplasm]. beta-glucuronidase reaction product export Hesperetin 3-O-Sulfate, periplasmatic, no gene assigned.
- Hesperetin 3-O-Sulfate [extracellular space] ⇌ Hesperetin 3-O-Sulfate [periplasm]. Hesperetin 3-O-Sulfate diffusion extracellular to periplasm, no gene assigned.
- Hesperetin 7-O-Glucuronide 3-Sulfate [extracellular space] ⇌ Hesperetin 7-O-Glucuronide 3-Sulfate [periplasm]. Hesperetin 7-O-Glucuronide 3-Sulfate diffusion extracellular to periplasm, no gene assigned.
- H+ [periplasm] + Hesperetin 7-O-Glucuronide 3-Sulfate [periplasm] → H+ [cytosol] + Hesperetin 7-O-Glucuronide 3-Sulfate [cytosol]. Glucuronate transport in via proton symport Hesperetin 7-O-Glucuronide 3-Sulfate, periplasmatic, no gene assigned.
- Hesperetin 7-O-Glucuronide (Aglycone Of Hesperidin) [extracellular space] ⇌ Hesperetin 7-O-Glucuronide (Aglycone Of Hesperidin) [periplasm]. Hesperetin 7-O-Glucuronide (Aglycone Of Hesperidin) diffusion extracellular to periplasm, no gene assigned.
- H+ [periplasm] + Hesperetin 7-O-Glucuronide (Aglycone Of Hesperidin) [periplasm] → H+ [cytosol] + Hesperetin 7-O-Glucuronide (Aglycone Of Hesperidin) [cytosol]. Glucuronate transport in via proton symport Hesperetin 7-O-Glucuronide (Aglycone Of Hesperidin), periplasmatic, no gene assigned.
- Hesperetin 7-O-Glucuronide (Aglycone Of Hesperidin) [cytosol] → Hesperetin 7-O-Glucuronide (Aglycone Of Hesperidin) [periplasm]. beta-glucuronidase reaction product export Hesperetin 7-O-Glucuronide (Aglycone Of Hesperidin), periplasmatic, no gene assigned.
- Hesperetin 7-O-Sulfate [cytosol] → Hesperetin 7-O-Sulfate [periplasm]. beta-glucuronidase reaction product export Hesperetin 7-O-Sulfate, periplasmatic, no gene assigned.
- Hesperetin 7-O-Sulfate [extracellular space] ⇌ Hesperetin 7-O-Sulfate [periplasm]. Hesperetin 7-O-Sulfate diffusion extracellular to periplasm, no gene assigned.
- Hesperetin [cytosol] → Hesperetin [periplasm]. beta-glucuronidase reaction product export Hesperetin, periplasmatic, no gene assigned.
- Hesperetin [extracellular space] ⇌ Hesperetin [periplasm]. Hesperetin diffusion extracellular to periplasm, no gene assigned.
- Hypoxanthine [extracellular space] ⇌ Hypoxanthine [periplasm]. Hypoxanthine diffusion extracellular to periplasm, no gene assigned.
- Hypoxanthine [periplasm] → Hypoxanthine [cytosol]. Hypoxanthine transport irreversible, periplasmatic, no gene assigned.
- H+ [extracellular space] ⇌ H+ [periplasm]. proton diffusion extracellular to periplasm, no gene assigned.
- ibuprofen acyl glucuronide [extracellular space] ⇌ ibuprofen acyl glucuronide [periplasm]. ibuprofen acyl glucuronide diffusion extracellular to periplasm, no gene assigned.
- H+ [periplasm] + ibuprofen acyl glucuronide [periplasm] → H+ [cytosol] + ibuprofen acyl glucuronide [cytosol]. Glucuronate transport in via proton symport ibuprofen acyl glucuronide, periplasmatic, no gene assigned.
- ibuprofen-S [cytosol] → ibuprofen-S [periplasm]. beta-glucuronidase reaction product export ibuprofen-S, periplasmatic, no gene assigned.
- ibuprofen-S [extracellular space] ⇌ ibuprofen-S [periplasm]. ibuprofen-S diffusion extracellular to periplasm, no gene assigned.
- L-Idonate [extracellular space] ⇌ L-Idonate [periplasm]. L-Idonate diffusion extracellular to periplasm, no gene assigned.
- H+ [periplasm] + L-Idonate [periplasm] ⇌ H+ [cytosol] + L-Idonate [cytosol]. L-idonate transport via proton symport, reversible, periplasmatic (EC 3.6.3), no gene assigned.
- L-isoleucine [extracellular space] ⇌ L-isoleucine [periplasm]. L-isoleucine diffusion extracellular to periplasm, no gene assigned.
- ATP [cytosol] + H2O [cytosol] + L-isoleucine [periplasm] → ADP [cytosol] + H+ [cytosol] + L-isoleucine [cytosol] + phosphate [cytosol]. L-isoleucine transport via ABC system, periplasmatic, no gene assigned.
- H+ [periplasm] + L-isoleucine [periplasm] ⇌ H+ [cytosol] + L-isoleucine [cytosol]. L-isoleucine reversible transport via proton symport, periplasmatic, no gene assigned.
- Indomethacin Glucuronide [extracellular space] ⇌ Indomethacin Glucuronide [periplasm]. Indomethacin Glucuronide diffusion extracellular to periplasm, no gene assigned.
- H+ [periplasm] + Indomethacin Glucuronide [periplasm] → H+ [cytosol] + Indomethacin Glucuronide [cytosol]. Glucuronate transport in via proton symport Indomethacin Glucuronide, periplasmatic, no gene assigned.
- Indomethacin [cytosol] → Indomethacin [periplasm]. beta-glucuronidase reaction product export Indomethacin, periplasmatic, no gene assigned.
- Indomethacin [extracellular space] ⇌ Indomethacin [periplasm]. Indomethacin diffusion extracellular to periplasm, no gene assigned.
- indole-3-acetate [extracellular space] ⇌ indole-3-acetate [periplasm]. indole-3-acetate diffusion extracellular to periplasm, no gene assigned.
- H+ [periplasm] + indole-3-acetate [periplasm] ⇌ H+ [cytosol] + indole-3-acetate [cytosol]. Indole-3-acetate transport in via proton symport reversible, periplasmatic, no gene assigned.
- Indole [extracellular space] ⇌ Indole [periplasm]. Indole diffusion extracellular to periplasm, no gene assigned.
- H+ [periplasm] + Indole [periplasm] ⇌ H+ [cytosol] + Indole [cytosol]. Indole transport via proton symport, reversible, periplasmatic, no gene assigned.
- Inosine [extracellular space] ⇌ Inosine [periplasm]. Inosine diffusion extracellular to periplasm, no gene assigned.
- H+ [periplasm] + Inosine [periplasm] ⇌ H+ [cytosol] + Inosine [cytosol]. Inosine Transport in via Proton Symport, Reversible, periplasmatic, no gene assigned.
- Indanyl Glucuronide M1 [extracellular space] ⇌ Indanyl Glucuronide M1 [periplasm]. Indanyl Glucuronide M1 diffusion extracellular to periplasm, no gene assigned.
- H+ [periplasm] + Indanyl Glucuronide M1 [periplasm] → H+ [cytosol] + Indanyl Glucuronide M1 [cytosol]. Glucuronate transport in via proton symport Indanyl Glucuronide M1, periplasmatic, no gene assigned.
- Indinavir [cytosol] → Indinavir [periplasm]. beta-glucuronidase reaction product export Indinavir, periplasmatic, no gene assigned.
- Indinavir [extracellular space] ⇌ Indinavir [periplasm]. Indinavir diffusion extracellular to periplasm, no gene assigned.
- Isethionic acid [extracellular space] ⇌ Isethionic acid [periplasm]. Isethionic acid diffusion extracellular to periplasm, no gene assigned.
- ATP [cytosol] + H2O [cytosol] + Isethionic acid [periplasm] → ADP [cytosol] + H+ [cytosol] + Isethionic acid [cytosol] + phosphate [cytosol]. isethionate transport via ABC system, periplasmatic, no gene assigned.
- Isoniazid [extracellular space] ⇌ Isoniazid [periplasm]. Isoniazid diffusion extracellular to periplasm, no gene assigned.
- Isoniazid [periplasm] ⇌ Isoniazid [cytosol]. Isoniazid permease, periplasmatic, no gene assigned.
- Isosorbide 5-Mononitrate 2-Beta-D-Glucuronide [extracellular space] ⇌ Isosorbide 5-Mononitrate 2-Beta-D-Glucuronide [periplasm]. Isosorbide 5-Mononitrate 2-Beta-D-Glucuronide diffusion extracellular to periplasm, no gene assigned.
- H+ [periplasm] + Isosorbide 5-Mononitrate 2-Beta-D-Glucuronide [periplasm] → H+ [cytosol] + Isosorbide 5-Mononitrate 2-Beta-D-Glucuronide [cytosol]. Glucuronate transport in via proton symport Isosorbide 5-Mononitrate 2-Beta-D-Glucuronide, periplasmatic, no gene assigned.
- Isosorbide 5-Mononitrate [cytosol] → Isosorbide 5-Mononitrate [periplasm]. beta-glucuronidase reaction product export Isosorbide 5-Mononitrate, periplasmatic, no gene assigned.
- Isosorbide 5-Mononitrate [extracellular space] ⇌ Isosorbide 5-Mononitrate [periplasm]. Isosorbide 5-Mononitrate  diffusion extracellular to periplasm, no gene assigned.
- Ketoprofen Glucuronide [extracellular space] ⇌ Ketoprofen Glucuronide [periplasm]. Ketoprofen Glucuronide diffusion extracellular to periplasm, no gene assigned.
- H+ [periplasm] + Ketoprofen Glucuronide [periplasm] → H+ [cytosol] + Ketoprofen Glucuronide [cytosol]. Glucuronate transport in via proton symport Ketoprofen Glucuronide, periplasmatic, no gene assigned.
- Ketoprofen (2-(3-Benzoylphenyl)Propionic Acid) [cytosol] → Ketoprofen (2-(3-Benzoylphenyl)Propionic Acid) [periplasm]. beta-glucuronidase reaction product export Ketoprofen (2-(3-Benzoylphenyl)Propionic Acid), periplasmatic, no gene assigned.
- Ketoprofen (2-(3-Benzoylphenyl)Propionic Acid) [extracellular space] ⇌ Ketoprofen (2-(3-Benzoylphenyl)Propionic Acid) [periplasm]. Ketoprofen (2-(3-Benzoylphenyl)Propionic Acid) diffusion extracellular to periplasm, no gene assigned.
- potassium [extracellular space] ⇌ potassium [periplasm]. potassium diffusion extracellular to periplasm, no gene assigned.
- potassium [periplasm] ⇌ potassium [cytosol]. potassium transport via uniport reversible (facilitated diffusion), periplasmatic, no gene assigned.
- H+ [periplasm] + potassium [cytosol] → H+ [cytosol] + potassium [periplasm]. potassium proton antiporter irreversible, periplasmatic, no gene assigned.
- Lactulose [extracellular space] ⇌ Lactulose [periplasm]. Lactulose diffusion extracellular to periplasm, no gene assigned.
- H+ [periplasm] + Lactulose [periplasm] ⇌ H+ [cytosol] + Lactulose [cytosol]. Lactulose transport via proton symport, periplasmatic, no gene assigned.
- D-lactate [extracellular space] ⇌ D-lactate [periplasm]. D-lactate diffusion extracellular to periplasm, no gene assigned.
- H+ [periplasm] + D-lactate [periplasm] ⇌ H+ [cytosol] + D-lactate [cytosol]. D-Lactate Transport via Proton Symport, periplasmatic, no gene assigned.
- L-lactate [extracellular space] ⇌ L-lactate [periplasm]. L-lactate diffusion extracellular to periplasm, no gene assigned.
- H+ [periplasm] + L-lactate [periplasm] ⇌ H+ [cytosol] + L-lactate [cytosol]. L-Lactate Reversible Transport via Proton Symport, periplasmatic, no gene assigned.
- Lactose [extracellular space] ⇌ Lactose [periplasm]. Lactose diffusion extracellular to periplasm, no gene assigned.
- ATP [cytosol] + H2O [cytosol] + Lactose [periplasm] → ADP [cytosol] + H+ [cytosol] + Lactose [cytosol] + phosphate [cytosol]. lactose transport via ABC system (import), periplasmatic, no gene assigned.
- H+ [periplasm] + Lactose [periplasm] ⇌ H+ [cytosol] + Lactose [cytosol]. Lactose transport via proton symport, periplasmatic, no gene assigned.
- L-cysteate(1-) [extracellular space] ⇌ L-cysteate(1-) [periplasm]. L-cysteate(1-) diffusion extracellular to periplasm, no gene assigned.
- L-cysteate(1-) [periplasm] + ATP [cytosol] + H2O [cytosol] → L-cysteate(1-) [cytosol] + ADP [cytosol] + H+ [cytosol] + phosphate [cytosol]. L-cysteate transport via ABC system, periplasmatic, no gene assigned.
- L-leucine [extracellular space] ⇌ L-leucine [periplasm]. L-leucine diffusion extracellular to periplasm, no gene assigned.
- ATP [cytosol] + H2O [cytosol] + L-leucine [periplasm] → ADP [cytosol] + H+ [cytosol] + L-leucine [cytosol] + phosphate [cytosol]. L-leucine transport via ABC system, periplasmatic, no gene assigned.
- H+ [periplasm] + L-leucine [periplasm] ⇌ H+ [cytosol] + L-leucine [cytosol]. L-leucine reversible transport via proton symport, periplasmatic, no gene assigned.
- Losartan-E3174/ losartan-M6 [cytosol] → Losartan-E3174/ losartan-M6 [periplasm]. beta-glucuronidase reaction product export Losartan-E3174/ losartan-M6, periplasmatic, no gene assigned.
- Losartan-E3174/ losartan-M6 [extracellular space] ⇌ Losartan-E3174/ losartan-M6 [periplasm]. Losartan-E3174/ losartan-M6 diffusion extracellular to periplasm, no gene assigned.
- Losartan-N1-glucuronide [extracellular space] ⇌ Losartan-N1-glucuronide [periplasm]. Losartan-N1-glucuronide diffusion extracellular to periplasm, no gene assigned.
- H+ [periplasm] + Losartan-N1-glucuronide [periplasm] → H+ [cytosol] + Losartan-N1-glucuronide [cytosol]. Glucuronate transport in via proton symport Losartan-N1-glucuronide, periplasmatic, no gene assigned.
- Losartan-M4 (glucuronide derivative) [extracellular space] ⇌ Losartan-M4 (glucuronide derivative) [periplasm]. Losartan-M4 (glucuronide derivative) diffusion extracellular to periplasm, no gene assigned.
- H+ [periplasm] + Losartan-M4 (glucuronide derivative) [periplasm] → H+ [cytosol] + Losartan-M4 (glucuronide derivative) [cytosol]. Glucuronate transport in via proton symport Losartan-M4 (glucuronide derivative), periplasmatic, no gene assigned.
- Losartan-N2-glucuronide / Losartan-M7 [extracellular space] ⇌ Losartan-N2-glucuronide / Losartan-M7 [periplasm]. Losartan-N2-glucuronide / Losartan-M7 diffusion extracellular to periplasm, no gene assigned.
- H+ [periplasm] + Losartan-N2-glucuronide / Losartan-M7 [periplasm] → H+ [cytosol] + Losartan-N2-glucuronide / Losartan-M7 [cytosol]. Glucuronate transport in via proton symport Losartan-N2-glucuronide / Losartan-M7, periplasmatic, no gene assigned.
- Losartan [cytosol] → Losartan [periplasm]. beta-glucuronidase reaction product export Losartan, periplasmatic, no gene assigned.
- Losartan [extracellular space] ⇌ Losartan [periplasm]. Losartan diffusion extracellular to periplasm, no gene assigned.
- Maltohexaose [extracellular space] ⇌ Maltohexaose [periplasm]. Maltohexaose diffusion extracellular to periplasm, no gene assigned.
- ATP [cytosol] + H2O [cytosol] + Maltohexaose [periplasm] → ADP [cytosol] + H+ [cytosol] + Maltohexaose [cytosol] + phosphate [cytosol]. maltohexaose transport via ABC system, periplasmatic, no gene assigned.
- maltotriose [extracellular space] ⇌ maltotriose [periplasm]. maltotriose diffusion extracellular to periplasm, no gene assigned.
- ATP [cytosol] + H2O [cytosol] + maltotriose [periplasm] → ADP [cytosol] + H+ [cytosol] + maltotriose [cytosol] + phosphate [cytosol]. Maltotriose transport via ABC system, periplasmatic (EC 3.6.3), no gene assigned.
- Maltose [extracellular space] ⇌ Maltose [periplasm]. Maltose diffusion extracellular to periplasm, no gene assigned.
- ATP [cytosol] + H2O [cytosol] + Maltose [periplasm] → ADP [cytosol] + H+ [cytosol] + Maltose [cytosol] + phosphate [cytosol]. maltose transport via ABC system, periplasmatic (EC 3.6.3.19), no gene assigned.
- Maltose [periplasm] + Phosphoenolpyruvate [cytosol] → Maltose 6-phosphate [cytosol] + Pyruvate [cytosol]. maltose transport via PEP:Pyr PTS, periplasmatic, no gene assigned.
- L-malate [extracellular space] ⇌ L-malate [periplasm]. (S)-malate(2-) diffusion extracellular to periplasm, no gene assigned.
- 2 H+ [periplasm] + L-malate [periplasm] → 2 H+ [cytosol] + L-malate [cytosol]. Malate transport via proton symport (2 H), periplasmatic, no gene assigned.
- D-Mannose 6-phosphate [extracellular space] ⇌ D-Mannose 6-phosphate [periplasm]. D-Mannose 6-phosphate diffusion extracellular to periplasm, no gene assigned.
- D-Mannose 6-phosphate [periplasm] + 2 phosphate [cytosol] → D-Mannose 6-phosphate [cytosol] + 2 phosphate [periplasm]. Mannose-6-phosphate transport via phosphate antiport, periplasmatic, no gene assigned.
- mannotriose (beta-1,4) [extracellular space] ⇌ mannotriose (beta-1,4) [periplasm]. mannotriose (beta-1,4) diffusion extracellular to periplasm, no gene assigned.
- ATP [cytosol] + H2O [cytosol] + mannotriose (beta-1,4) [periplasm] → ADP [cytosol] + H+ [cytosol] + mannotriose (beta-1,4) [cytosol] + phosphate [cytosol]. mannotriose transport via ABC transporter, periplasmatic, no gene assigned.
- D-Mannose [extracellular space] ⇌ D-Mannose [periplasm]. D-Mannose diffusion extracellular to periplasm, no gene assigned.
- ATP [cytosol] + H2O [cytosol] + D-Mannose [periplasm] → ADP [cytosol] + H+ [cytosol] + D-Mannose [cytosol] + phosphate [cytosol]. mannose transport via ABC transporter, periplasmatic, no gene assigned.
- D-Mannose [periplasm] + Phosphoenolpyruvate [cytosol] → D-Mannose 6-phosphate [cytosol] + Pyruvate [cytosol]. D-mannose transport via PEP:Pyr PTS, periplasmatic, no gene assigned.
- Midazolam-Glucuronide [extracellular space] ⇌ Midazolam-Glucuronide [periplasm]. Midazolam-Glucuronide diffusion extracellular to periplasm, no gene assigned.
- H+ [periplasm] + Midazolam-Glucuronide [periplasm] → H+ [cytosol] + Midazolam-Glucuronide [cytosol]. Glucuronate transport in via proton symport Midazolam-glucuronide, periplasmatic, no gene assigned.
- Midazolam Glucuronide [extracellular space] ⇌ Midazolam Glucuronide [periplasm]. Midazolam Glucuronide diffusion extracellular to periplasm, no gene assigned.
- H+ [periplasm] + Midazolam Glucuronide [periplasm] → H+ [cytosol] + Midazolam Glucuronide [cytosol]. Glucuronate transport in via proton symport Midazolam Glucuronide, periplasmatic, no gene assigned.
- Midazolam [cytosol] → Midazolam [periplasm]. beta-glucuronidase reaction product export Midazolam, periplasmatic, no gene assigned.
- Midazolam [extracellular space] ⇌ Midazolam [periplasm]. Midazolam diffusion extracellular to periplasm, no gene assigned.
- Melibiose [extracellular space] ⇌ Melibiose [periplasm]. Melibiose diffusion extracellular to periplasm, no gene assigned.
- H+ [periplasm] + Melibiose [periplasm] ⇌ H+ [cytosol] + Melibiose [cytosol]. Melibiose transport in via symport, reversible, periplasmatic, no gene assigned.
- methanol [extracellular space] ⇌ methanol [periplasm]. methanol diffusion extracellular to periplasm, no gene assigned.
- methanol [periplasm] ⇌ methanol [cytosol]. Methanol Diffusion, periplasmatic, no gene assigned.
- L-methionyl-L-alanine [extracellular space] ⇌ L-methionyl-L-alanine [periplasm]. L-methionyl-L-alanine diffusion extracellular to periplasm, no gene assigned.
- ATP [cytosol] + H2O [cytosol] + L-methionyl-L-alanine [periplasm] → ADP [cytosol] + H+ [cytosol] + L-methionyl-L-alanine [cytosol] + phosphate [cytosol]. L-methionyl-L-alanine transport via ABC system, periplasmatic, no gene assigned.
- L-methionine-R-sulfoxide [extracellular space] ⇌ L-methionine-R-sulfoxide [periplasm]. L-methionine-R-sulfoxide diffusion extracellular to periplasm, no gene assigned.
- ATP [cytosol] + H2O [cytosol] + L-methionine-R-sulfoxide [periplasm] → ADP [cytosol] + H+ [cytosol] + L-methionine-R-sulfoxide [cytosol] + phosphate [cytosol]. L-methionine R-oxide transport via ABC system, periplasmatic, no gene assigned.
- L-Methionine Sulfoxide [extracellular space] ⇌ L-Methionine Sulfoxide [periplasm]. L-Methionine Sulfoxide diffusion extracellular to periplasm, no gene assigned.
- ATP [cytosol] + H2O [cytosol] + L-Methionine Sulfoxide [periplasm] → ADP [cytosol] + H+ [cytosol] + L-Methionine Sulfoxide [cytosol] + phosphate [cytosol]. L-methionine S-oxide transport via ABC system, periplasmatic, no gene assigned.
- D-Methionine [extracellular space] ⇌ D-Methionine [periplasm]. D-Methionine diffusion extracellular to periplasm, no gene assigned.
- ATP [cytosol] + H2O [cytosol] + D-Methionine [periplasm] → ADP [cytosol] + H+ [cytosol] + D-Methionine [cytosol] + phosphate [cytosol]. D-methionine transport via ABC system, periplasmatic, no gene assigned.
- L-methionine [extracellular space] ⇌ L-methionine [periplasm]. L-methionine diffusion extracellular to periplasm, no gene assigned.
- magnesium [extracellular space] ⇌ magnesium [periplasm]. magnesium diffusion extracellular to periplasm, no gene assigned.
- ATP [cytosol] + H2O [cytosol] + magnesium [periplasm] → ADP [cytosol] + H+ [cytosol] + magnesium [cytosol] + phosphate [cytosol]. magnesium transport via ABC system, periplasmatic, no gene assigned.
- magnesium [cytosol] ⇌ magnesium [periplasm]. magnesium transport in/out via permease (no H+), periplasmatic, no gene assigned.
- Misonidazole Glucuronide [extracellular space] ⇌ Misonidazole Glucuronide [periplasm]. Misonidazole Glucuronide diffusion extracellular to periplasm, no gene assigned.
- H+ [periplasm] + Misonidazole Glucuronide [periplasm] → H+ [cytosol] + Misonidazole Glucuronide [cytosol]. Glucuronate transport in via proton symport Misonidazole Glucuronide, periplasmatic, no gene assigned.
- Misonidazole [cytosol] → Misonidazole [periplasm]. beta-glucuronidase reaction product export Misonidazole, periplasmatic, no gene assigned.
- Misonidazole [extracellular space] ⇌ Misonidazole [periplasm]. Misonidazole diffusion extracellular to periplasm, no gene assigned.
- Menaquinone 8 [cytosol] ⇌ Menaquinone 8 [periplasm]. Menaquinone Secretion/ Uptake (Menaquinone 8), periplasmatic, no gene assigned.
- Menaquinone 8 [extracellular space] ⇌ Menaquinone 8 [periplasm]. Menaquinone 8 diffusion extracellular to periplasm, no gene assigned.

Subsystem: Transport, periplasmatic